One subsystem of SRR9220446.asm1 (Gibbons-Lab/2021_microbiome_course_data), a genome-scale metabolic model of an organism or community that the file does not name: 7 reactions and 10 genes.
The model file names no subsystems; reactions are grouped by the subsystem or pathway that their identifiers have in BiGG, VMH, KEGG or MetaCyc, so a group may be only a fragment of its pathway.

1. CAt6
   Calcium [cytosol] + Sodium [extracellular space] ⇌ Calcium [extracellular space] + Sodium [cytosol]
   Genes: k141_112_72

2. 2-dehydro-3-deoxy-D-gluconate transport via proton symport, reversible
   2-Dehydro-3-deoxy-D-gluconate [extracellular space] + H+ [extracellular space] → 2-Dehydro-3-deoxy-D-gluconate [cytosol] + H+ [cytosol]
   Genes: k141_16_40

3. NAt6
   H+ [extracellular space] + Sodium [extracellular space] → H+ [cytosol] + Sodium [cytosol]
   Genes: k141_112_16 or k141_22_21

4. D sorbitol transport in via proton symport
   H+ [extracellular space] + D-Sorbitol [extracellular space] → H+ [cytosol] + D-Sorbitol [cytosol]
   Genes: k141_73_19

5. XANt3
   Uracil [extracellular space] + Xanthine [extracellular space] → Uracil [cytosol] + Xanthine [cytosol]
   Genes: k141_62_42

6. Major Facilitator(MFS) TCDB:2.A.18.6.3
   L-Aspartate [extracellular space] + Sodium [extracellular space] → L-Aspartate [cytosol] + Sodium [cytosol]
   Genes: k141_122_72 or k141_51_241 or k141_73_23

7. Major Facilitator(MFS) TCDB:2.A.1.14.6
   Sodium [extracellular space] + Phosphate [extracellular space] → Sodium [cytosol] + Phosphate [cytosol]
   Genes: k141_122_9

Subsystem: Secondary transporters